A KEGG organism pathway
Organism: Lactobacillus helveticus DPC 4571 (Prokaryotes > Bacteria > Bacilli > Lactobacillus)
The steps and any description are KEGG's general ones. This genome's genes are matched to them by orthology.

Genes
- lhv_1568: 5-Formyltetrahydrofolate cyclo-ligase [K01934; EC 6.3.3.2]
- lhv_0956: Dihydrofolate reductase [K00287; EC 1.5.1.3]
- lhv_0955: Thymidylate synthase [K00560; EC 2.1.1.45]
- lhv_1172: Homocysteine S-methyltransferase [K00547; EC 2.1.1.10]

This pathway is Folate transport and metabolism - Lactobacillus helveticus DPC 4571.
KEGG pathway lhe04981
Class: Organismal Systems > Digestive system
